Path2Models BMID000000142434: Riboflavin metabolism
Organism: Propionibacterium acnes HL096PA1
9 reactions and 5 genes.
The model assigns no subsystems; reactions are grouped by the KEGG pathway of their KEGG reaction, so a group may be only a fragment of its pathway. Arrows are two-way because the pipeline did not curate directions.

1. ATP:FMN adenylyltransferase, EC 2.7.7.2
   H(+) + ATP + flavin mononucleotide ⇌ diphosphate(3-) + FAD  (intracellular)
   Genes: PAGK_0704

2. GTP 7,8-8,9-dihydrolase (diphosphate-forming), EC 3.5.4.25
   3 H2O + GTP ⇌ 2 H(+) + diphosphate(3-) + formate + 2,5-diamino-4-hydroxy-6-(5-phosphonatoribosylamino)pyrimidine(3-)  (intracellular)
   Genes: PAGK_1679

3. 2,5-Diamino-6-hydroxy-4-(5-phosphoribosylamino)-pyrimidine 2-aminohydrolase, EC 3.5.4.26
   H(+) + H2O + 2,5-diamino-4-hydroxy-6-(5-phosphonatoribosylamino)pyrimidine(3-) ⇌ NH4(+) + 5-amino-6-(5-phospho-D-ribosylamino)uracil  (intracellular)
   Genes: PAGK_1681

4. 5-amino-6-(5-phosphoribitylamino)uracil:NADP+ 1'-oxidoreductase, EC 1.1.1.193
   H(+) + 5-amino-6-(5-phospho-D-ribosylamino)uracil + NADPH ⇌ 5-amino-6-(5-phospho-D-ribitylamino)uracil + NADP(+)  (intracellular)
   Genes: PAGK_1681

5. D-ribulose 5-phosphate formate-lyase (L-3,4-dihydroxybutan-2-one 4-phosphate-forming), EC 4.1.99.12
   H(+) + 1-deoxy-L-glycero-tetrulose 4-phosphate + formate ⇌ D-ribulose 5-phosphate(2-)  (intracellular)
   Genes: PAGK_1679

6. ATP:riboflavin 5'-phosphotransferase, EC 2.7.1.26
   H(+) + flavin mononucleotide + ADP ⇌ riboflavin + ATP  (intracellular)
   Genes: PAGK_0704

7. 6,7-Dimethyl-8-(1-D-ribityl)lumazine:6,7-dimethyl-8-(1-D-ribityl)lumazine 2,3-butanediyltransferase, EC 2.5.1.9
   H(+) + riboflavin + 5-amino-6-(D-ribitylamino)uracil ⇌ H(+) + 2 6,7-dimethyl-8-(1-D-ribityl)lumazine  (intracellular)
   Genes: PAGK_1680

8. 5-amino-6-(D-ribitylamino)uracil butanedionetransferase, EC 2.5.1.78, 2.5.1.9
   H(+) + 6,7-dimethyl-8-(1-D-ribityl)lumazine + 2 H2O + phosphate ⇌ H(+) + 1-deoxy-L-glycero-tetrulose 4-phosphate + 5-amino-6-(D-ribitylamino)uracil  (intracellular)
   Genes: PAGK_1678

9. CTP:riboflavin 5'-phosphotransferase, EC 2.7.1.161
   H(+) + CDP + flavin mononucleotide ⇌ riboflavin + CTP(3-)  (intracellular)
   Genes: PAGK_0704

Genes: PAGK_1679, PAGK_0704, PAGK_1681, PAGK_1678, PAGK_1680